Oxidative phosphorylation in Homo sapiens
Subsystem of ecModel_batch (SysBioChalmers/EnzymeConstrained_humanModels), a genome-scale metabolic model of Homo sapiens. It holds 67 reactions and 102 genes.

1. (arm)
   H2O + PPi => pmet_HMR_3975  (endoplasmic reticulum)
   Genes: LHPP or PPA2 or PRUNE1 or PPA1

2. (No1)
   pmet_HMR_3975 [endoplasmic reticulum] + 4.9759e-06 prot_Q9H008 [extracellular] => H+ [endoplasmic reticulum] + 2 Pi [endoplasmic reticulum]
   Genes: LHPP

3. (No2)
   pmet_HMR_3975 [endoplasmic reticulum] + 4.9759e-06 prot_Q9H2U2 [extracellular] => H+ [endoplasmic reticulum] + 2 Pi [endoplasmic reticulum]
   Genes: PPA2

4. (No3)
   pmet_HMR_3975 [endoplasmic reticulum] + 4.9759e-06 prot_Q86TP1 [extracellular] => H+ [endoplasmic reticulum] + 2 Pi [endoplasmic reticulum]
   Genes: PRUNE1

5. (No4)
   pmet_HMR_3975 [endoplasmic reticulum] + 4.9759e-06 prot_Q15181 [extracellular] => H+ [endoplasmic reticulum] + 2 Pi [endoplasmic reticulum]
   Genes: PPA1

6. (arm)
   H2O + PPi => pmet_HMR_3977  (cytosol)
   Genes: LHPP or PPA2 or PRUNE1 or PPA1

7. (No1)
   4.9759e-06 prot_Q9H008 [extracellular] + pmet_HMR_3977 [cytosol] => H+ [cytosol] + 2 Pi [cytosol]
   Genes: LHPP

8. (No2)
   4.9759e-06 prot_Q9H2U2 [extracellular] + pmet_HMR_3977 [cytosol] => H+ [cytosol] + 2 Pi [cytosol]
   Genes: PPA2

9. (No3)
   4.9759e-06 prot_Q86TP1 [extracellular] + pmet_HMR_3977 [cytosol] => H+ [cytosol] + 2 Pi [cytosol]
   Genes: PRUNE1

10. (No4)
   4.9759e-06 prot_Q15181 [extracellular] + pmet_HMR_3977 [cytosol] => H+ [cytosol] + 2 Pi [cytosol]
   Genes: PPA1

11. (arm)
   H2O + PPi => pmet_HMR_3979  (peroxisome)
   Genes: LHPP or PPA2 or PRUNE1 or PPA1

12. (No1)
   4.9759e-06 prot_Q9H008 [extracellular] + pmet_HMR_3979 [peroxisome] => H+ [peroxisome] + 2 Pi [peroxisome]
   Genes: LHPP

13. (No2)
   4.9759e-06 prot_Q9H2U2 [extracellular] + pmet_HMR_3979 [peroxisome] => H+ [peroxisome] + 2 Pi [peroxisome]
   Genes: PPA2

14. (No3)
   4.9759e-06 prot_Q86TP1 [extracellular] + pmet_HMR_3979 [peroxisome] => H+ [peroxisome] + 2 Pi [peroxisome]
   Genes: PRUNE1

15. (No4)
   4.9759e-06 prot_Q15181 [extracellular] + pmet_HMR_3979 [peroxisome] => H+ [peroxisome] + 2 Pi [peroxisome]
   Genes: PPA1

16. (arm)
   FADH2 + ubiquinone => pmet_HMR_6911  (mitochondria)
   Genes: ETFB or ETFA or SDHC or ETFDH

17. (No1)
   pmet_HMR_6911 [mitochondria] + 3.4125e-06 prot_P38117 [extracellular] => FAD [mitochondria] + ubiquinol [mitochondria]
   Genes: ETFB

18. (No2)
   pmet_HMR_6911 [mitochondria] + 3.4125e-06 prot_P13804 [extracellular] => FAD [mitochondria] + ubiquinol [mitochondria]
   Genes: ETFA

19. (No3)
   3.4125e-06 prot_Q99643 [extracellular] + pmet_HMR_6911 [mitochondria] => FAD [mitochondria] + ubiquinol [mitochondria]
   Genes: SDHC

20. (No4)
   pmet_HMR_6911 [mitochondria] + 3.4125e-06 prot_Q16134 [extracellular] => FAD [mitochondria] + ubiquinol [mitochondria]
   Genes: ETFDH

21. (arm)
   H2O + PPi => pmet_HMR_6912  (mitochondria)
   Genes: LHPP or PPA2 or PRUNE1 or PPA1

22. (No1)
   4.9759e-06 prot_Q9H008 [extracellular] + pmet_HMR_6912 [mitochondria] => H+ [mitochondria] + 2 Pi [mitochondria]
   Genes: LHPP

23. (No2)
   4.9759e-06 prot_Q9H2U2 [extracellular] + pmet_HMR_6912 [mitochondria] => H+ [mitochondria] + 2 Pi [mitochondria]
   Genes: PPA2

24. (No3)
   4.9759e-06 prot_Q86TP1 [extracellular] + pmet_HMR_6912 [mitochondria] => H+ [mitochondria] + 2 Pi [mitochondria]
   Genes: PRUNE1

25. (No4)
   4.9759e-06 prot_Q15181 [extracellular] + pmet_HMR_6912 [mitochondria] => H+ [mitochondria] + 2 Pi [mitochondria]
   Genes: PPA1

26. (arm)
   ADP [mitochondria] + Pi [mitochondria] + 4 H+ [inner mitochondria] => pmet_HMR_6916 [mitochondria]
   Genes: (ATP5F1D and ATP5F1B and ATP5PB and ATP5F1E and ATP5F1A and ATP5PF and ATP5MC1 and ATP5F1C and ATP5MG and ATP5PD and ATP5ME and MT-ATP6 and MT-ATP8 and ATP5MF and ATP5PO) or ATPAF1 or DMAC2L or ATP5MC2 or ATP5MC3 or ATP5MJ or ATPAF2 or ATP5MK

27. (No1)
   pmet_HMR_6916 [mitochondria] + 1.634e-05 prot_O75947 [extracellular] + 1.634e-05 prot_O75964 [extracellular] + 1.634e-05 prot_P00846 [extracellular] + 1.634e-05 prot_P03928 [extracellular] + 1.634e-05 prot_P05496 [extracellular] + 1.634e-05 prot_P06576 [extracellular] + 1.634e-05 prot_P18859 [extracellular] + 1.634e-05 prot_P24539 [extracellular] + 1.634e-05 prot_P25705 [extracellular] + 1.634e-05 prot_P30049 [extracellular] + 1.634e-05 prot_P36542 [extracellular] + 1.634e-05 prot_P48047 [extracellular] + 1.634e-05 prot_P56134 [extracellular] + 1.634e-05 prot_P56381 [extracellular] + 1.634e-05 prot_P56385 [extracellular] => ATP [mitochondria] + 4 H+ [mitochondria] + H2O [mitochondria]
   Genes: ATP5F1D and ATP5F1B and ATP5PB and ATP5F1E and ATP5F1A and ATP5PF and ATP5MC1 and ATP5F1C and ATP5MG and ATP5PD and ATP5ME and MT-ATP6 and MT-ATP8 and ATP5MF and ATP5PO

28. (No2)
   pmet_HMR_6916 [mitochondria] + 1.634e-05 prot_Q5TC12 [extracellular] => ATP [mitochondria] + 4 H+ [mitochondria] + H2O [mitochondria]
   Genes: ATPAF1

29. (No3)
   pmet_HMR_6916 [mitochondria] + 1.634e-05 prot_Q99766 [extracellular] => ATP [mitochondria] + 4 H+ [mitochondria] + H2O [mitochondria]
   Genes: DMAC2L

30. (No4)
   pmet_HMR_6916 [mitochondria] + 1.634e-05 prot_Q06055 [extracellular] => ATP [mitochondria] + 4 H+ [mitochondria] + H2O [mitochondria]
   Genes: ATP5MC2

31. (No5)
   pmet_HMR_6916 [mitochondria] + 1.634e-05 prot_P48201 [extracellular] => ATP [mitochondria] + 4 H+ [mitochondria] + H2O [mitochondria]
   Genes: ATP5MC3

32. (No6)
   pmet_HMR_6916 [mitochondria] + 1.634e-05 prot_P56378 [extracellular] => ATP [mitochondria] + 4 H+ [mitochondria] + H2O [mitochondria]
   Genes: ATP5MJ

33. (No7)
   pmet_HMR_6916 [mitochondria] + 1.634e-05 prot_Q8N5M1 [extracellular] => ATP [mitochondria] + 4 H+ [mitochondria] + H2O [mitochondria]
   Genes: ATPAF2

34. (No8)
   pmet_HMR_6916 [mitochondria] + 1.634e-05 prot_Q96IX5 [extracellular] => ATP [mitochondria] + 4 H+ [mitochondria] + H2O [mitochondria]
   Genes: ATP5MK

35. (arm)
   5 H+ + NADH + ubiquinone => pmet_HMR_6921  (mitochondria)
   Genes: (NDUFAB1 and NDUFS1 and NDUFB4 and NDUFB2 and NDUFB7 and NDUFC1 and NDUFS8 and NDUFS7 and NDUFB3 and NDUFA8 and NDUFA1 and NDUFA5 and NDUFA10 and NDUFA2 and NDUFB5 and NDUFA9 and NDUFB10 and NDUFS6 and NDUFB11 and NDUFB9 and NDUFC2 and NDUFS2 and NDUFV3 and NDUFS4 and NDUFB6 and NDUFB8 and NDUFV1 and NDUFS5 and NDUFA11 and NDUFV2 and NDUFB1 and NDUFA12 and NDUFA13 and COXFA4 and MT-ND6 and MT-ND2 and MT-ND5 and MT-ND3 and MT-ND1 and MT-ND4L and NDUFS3) or EARS2 or IK or NDUFA3 or NDUFA6 or MT-ND4

36. (No1)
   pmet_HMR_6921 [mitochondria] + 0.00010288 prot_O00217 [extracellular] + 0.00010288 prot_O00483 [extracellular] + 0.00010288 prot_O14561 [extracellular] + 0.00010288 prot_O15239 [extracellular] + 0.00010288 prot_O43181 [extracellular] + 0.00010288 prot_O43674 [extracellular] + 0.00010288 prot_O43676 [extracellular] + 0.00010288 prot_O43677 [extracellular] + 0.00010288 prot_O43678 [extracellular] + 0.00010288 prot_O43920 [extracellular] + 0.00010288 prot_O75251 [extracellular] + 0.00010288 prot_O75306 [extracellular] + 0.00010288 prot_O75380 [extracellular] + 0.00010288 prot_O75438 [extracellular] + 0.00010288 prot_O75489 [extracellular] + 0.00010288 prot_O95139 [extracellular] + 0.00010288 prot_O95168 [extracellular] + 0.00010288 prot_O95169 [extracellular] + 0.00010288 prot_O95178 [extracellular] + 0.00010288 prot_O95298 [extracellular] + 0.00010288 prot_O95299 [extracellular] + 0.00010288 prot_O96000 [extracellular] + 0.00010288 prot_P03886 [extracellular] + 0.00010288 prot_P03891 [extracellular] + 0.00010288 prot_P03897 [extracellular] + 0.00010288 prot_P03901 [extracellular] + 0.00010288 prot_P03915 [extracellular] + 0.00010288 prot_P03923 [extracellular] + 0.00010288 prot_P17568 [extracellular] + 0.00010288 prot_P19404 [extracellular] + 0.00010288 prot_P28331 [extracellular] + 0.00010288 prot_P49821 [extracellular] + 0.00010288 prot_P51970 [extracellular] + 0.00010288 prot_P56181 [extracellular] + 0.00010288 prot_Q16718 [extracellular] + 0.00010288 prot_Q16795 [extracellular] + 0.00010288 prot_Q86Y39 [extracellular] + 0.00010288 prot_Q9NX14 [extracellular] + 0.00010288 prot_Q9P0J0 [extracellular] + 0.00010288 prot_Q9UI09 [extracellular] + 0.00010288 prot_Q9Y6M9 [extracellular] => NAD+ [mitochondria] + ubiquinol [mitochondria] + 4 H+ [inner mitochondria]
   Genes: NDUFAB1 and NDUFS1 and NDUFB4 and NDUFB2 and NDUFB7 and NDUFC1 and NDUFS8 and NDUFS7 and NDUFB3 and NDUFA8 and NDUFA1 and NDUFA5 and NDUFA10 and NDUFA2 and NDUFB5 and NDUFA9 and NDUFB10 and NDUFS6 and NDUFB11 and NDUFB9 and NDUFC2 and NDUFS2 and NDUFV3 and NDUFS4 and NDUFB6 and NDUFB8 and NDUFV1 and NDUFS5 and NDUFA11 and NDUFV2 and NDUFB1 and NDUFA12 and NDUFA13 and COXFA4 and MT-ND6 and MT-ND2 and MT-ND5 and MT-ND3 and MT-ND1 and MT-ND4L and NDUFS3

37. (No2)
   pmet_HMR_6921 [mitochondria] + 0.0002924 prot_Q5JPH6 [extracellular] => NAD+ [mitochondria] + ubiquinol [mitochondria] + 4 H+ [inner mitochondria]
   Genes: EARS2

38. (No3)
   pmet_HMR_6921 [mitochondria] + 0.00010288 prot_Q13123 [extracellular] => NAD+ [mitochondria] + ubiquinol [mitochondria] + 4 H+ [inner mitochondria]
   Genes: IK

39. (No4)
   pmet_HMR_6921 [mitochondria] + 0.00010288 prot_O95167 [extracellular] => NAD+ [mitochondria] + ubiquinol [mitochondria] + 4 H+ [inner mitochondria]
   Genes: NDUFA3

40. (No5)
   pmet_HMR_6921 [mitochondria] + 0.00010288 prot_P56556 [extracellular] => NAD+ [mitochondria] + ubiquinol [mitochondria] + 4 H+ [inner mitochondria]
   Genes: NDUFA6

41. (No6)
   pmet_HMR_6921 [mitochondria] + 0.00010288 prot_P03905 [extracellular] => NAD+ [mitochondria] + ubiquinol [mitochondria] + 4 H+ [inner mitochondria]
   Genes: MT-ND4

42. (reversible) (arm)
   FAD + ubiquinol => pmet_HMR_6911_REV  (mitochondria)
   Genes: ETFB or ETFA or SDHC or ETFDH

43. (reversible) (No1)
   3.4125e-06 prot_P38117 [extracellular] + pmet_HMR_6911_REV [mitochondria] => FADH2 [mitochondria] + ubiquinone [mitochondria]
   Genes: ETFB

44. (reversible) (No2)
   3.4125e-06 prot_P13804 [extracellular] + pmet_HMR_6911_REV [mitochondria] => FADH2 [mitochondria] + ubiquinone [mitochondria]
   Genes: ETFA

45. (reversible) (No3)
   3.4125e-06 prot_Q99643 [extracellular] + pmet_HMR_6911_REV [mitochondria] => FADH2 [mitochondria] + ubiquinone [mitochondria]
   Genes: SDHC

46. (reversible) (No4)
   3.4125e-06 prot_Q16134 [extracellular] + pmet_HMR_6911_REV [mitochondria] => FADH2 [mitochondria] + ubiquinone [mitochondria]
   Genes: ETFDH

47. (arm)
   4 ferrocytochrome C + 8 H+ + O2 => pmet_HMR_6914  (mitochondria)
   Genes: (COX15 and COX4I1 and COX6C and COX5A and MT-CO2 and MT-CO1 and MT-CO3) or COX6A1 or COX7A2 or COX7A2L or COX6B1 or COX7C or COX7B or COX5B or COX17 or COX8A

48. (No1)
   pmet_HMR_6914 [mitochondria] + 9.2593e-05 prot_P00395 [extracellular] + 9.2593e-05 prot_P00403 [extracellular] + 9.2593e-05 prot_P00414 [extracellular] + 9.2593e-05 prot_P09669 [extracellular] + 9.2593e-05 prot_P13073 [extracellular] + 9.2593e-05 prot_P20674 [extracellular] + 9.2593e-05 prot_Q7KZN9 [extracellular] => 4 ferricytochrome C [mitochondria] + 2 H2O [mitochondria] + 4 H+ [inner mitochondria]
   Genes: COX15 and COX4I1 and COX6C and COX5A and MT-CO2 and MT-CO1 and MT-CO3

49. (arm)
   2 ferricytochrome C + 2 H+ + ubiquinol => pmet_HMR_6918  (mitochondria)
   Genes: UQCRC1 or UQCR11 or UQCRC2 or UQCRB or UQCRQ or UQCRFS1 or UQCRH or CYC1 or UQCR10 or MT-CYB

50. (No1)
   pmet_HMR_6918 [mitochondria] + 1.9841e-06 prot_P31930 [extracellular] => 2 ferrocytochrome C [mitochondria] + ubiquinone [mitochondria] + 4 H+ [inner mitochondria]
   Genes: UQCRC1

51. (No2)
   pmet_HMR_6918 [mitochondria] + 1.9841e-06 prot_O14957 [extracellular] => 2 ferrocytochrome C [mitochondria] + ubiquinone [mitochondria] + 4 H+ [inner mitochondria]
   Genes: UQCR11

52. (No3)
   pmet_HMR_6918 [mitochondria] + 1.9841e-06 prot_P22695 [extracellular] => 2 ferrocytochrome C [mitochondria] + ubiquinone [mitochondria] + 4 H+ [inner mitochondria]
   Genes: UQCRC2

53. (No4)
   pmet_HMR_6918 [mitochondria] + 1.9841e-06 prot_P14927 [extracellular] => 2 ferrocytochrome C [mitochondria] + ubiquinone [mitochondria] + 4 H+ [inner mitochondria]
   Genes: UQCRB

54. (No5)
   pmet_HMR_6918 [mitochondria] + 1.9841e-06 prot_O14949 [extracellular] => 2 ferrocytochrome C [mitochondria] + ubiquinone [mitochondria] + 4 H+ [inner mitochondria]
   Genes: UQCRQ

55. (No6)
   pmet_HMR_6918 [mitochondria] + 1.9841e-06 prot_P47985 [extracellular] => 2 ferrocytochrome C [mitochondria] + ubiquinone [mitochondria] + 4 H+ [inner mitochondria]
   Genes: UQCRFS1

56. (No7)
   pmet_HMR_6918 [mitochondria] + 1.9841e-06 prot_P07919 [extracellular] => 2 ferrocytochrome C [mitochondria] + ubiquinone [mitochondria] + 4 H+ [inner mitochondria]
   Genes: UQCRH

57. (No8)
   pmet_HMR_6918 [mitochondria] + 1.9841e-06 prot_P08574 [extracellular] => 2 ferrocytochrome C [mitochondria] + ubiquinone [mitochondria] + 4 H+ [inner mitochondria]
   Genes: CYC1

58. (No9)
   pmet_HMR_6918 [mitochondria] + 1.9841e-06 prot_Q9UDW1 [extracellular] => 2 ferrocytochrome C [mitochondria] + ubiquinone [mitochondria] + 4 H+ [inner mitochondria]
   Genes: UQCR10

59. (No10)
   pmet_HMR_6918 [mitochondria] + 1.9841e-06 prot_P00156 [extracellular] => 2 ferrocytochrome C [mitochondria] + ubiquinone [mitochondria] + 4 H+ [inner mitochondria]
   Genes: MT-CYB

60. (No2)
   pmet_HMR_6914 [mitochondria] + 9.2593e-05 prot_P12074 [extracellular] => 4 ferricytochrome C [mitochondria] + 2 H2O [mitochondria] + 4 H+ [inner mitochondria]
   Genes: COX6A1

61. (No3)
   pmet_HMR_6914 [mitochondria] + 9.2593e-05 prot_O14548 [extracellular] => 4 ferricytochrome C [mitochondria] + 2 H2O [mitochondria] + 4 H+ [inner mitochondria]
   Genes: COX7A2L

62. (No4)
   pmet_HMR_6914 [mitochondria] + 9.2593e-05 prot_P14854 [extracellular] => 4 ferricytochrome C [mitochondria] + 2 H2O [mitochondria] + 4 H+ [inner mitochondria]
   Genes: COX6B1

63. (No5)
   pmet_HMR_6914 [mitochondria] + 9.2593e-05 prot_P15954 [extracellular] => 4 ferricytochrome C [mitochondria] + 2 H2O [mitochondria] + 4 H+ [inner mitochondria]
   Genes: COX7C

64. (No6)
   pmet_HMR_6914 [mitochondria] + 9.2593e-05 prot_P24311 [extracellular] => 4 ferricytochrome C [mitochondria] + 2 H2O [mitochondria] + 4 H+ [inner mitochondria]
   Genes: COX7B

65. (No7)
   pmet_HMR_6914 [mitochondria] + 9.2593e-05 prot_P10606 [extracellular] => 4 ferricytochrome C [mitochondria] + 2 H2O [mitochondria] + 4 H+ [inner mitochondria]
   Genes: COX5B

66. (No8)
   pmet_HMR_6914 [mitochondria] + 9.2593e-05 prot_Q14061 [extracellular] => 4 ferricytochrome C [mitochondria] + 2 H2O [mitochondria] + 4 H+ [inner mitochondria]
   Genes: COX17

67. (No9)
   pmet_HMR_6914 [mitochondria] + 9.2593e-05 prot_P10176 [extracellular] => 4 ferricytochrome C [mitochondria] + 2 H2O [mitochondria] + 4 H+ [inner mitochondria]
   Genes: COX8A